SRR9219861.asm1 (Gibbons-Lab/2021_microbiome_course_data): Threonine and Lysine Metabolism
Organism: an organism or community that the file does not name
18 reactions and 31 genes.
The model file names no subsystems; reactions are grouped by the subsystem or pathway that their identifiers have in BiGG, VMH, KEGG or MetaCyc, so a group may be only a fragment of its pathway.

1. Aminopropanol dehydrogenase reversible (APPLDHr), EC 1.1.1.75, 2.3.1.37
   Aminoacetone + H+ + NADH ⇌ 1-Aminopropan-2-ol + NAD+  (cytosol)
   Genes: k141_3_51

2. Aspartate kinase (ASPK), EC 2.7.2.4
   L-Aspartate + ATP ⇌ 4-Phospho-L-aspartate + ADP  (cytosol)
   Genes: k141_153_8 or k141_257_1 or k141_3_44

3. Aspartate-semialdehyde dehydrogenase (ASAD), EC 1.2.1.11
   L-Aspartate 4-semialdehyde + NADP+ + Phosphate ⇌ 4-Phospho-L-aspartate + H+ + NADPH  (cytosol)
   Genes: k141_109_134 or k141_184_92

4. L-allo-threonine dehydrogenase (ATHRDHr), EC 1.1.1.381
   L-Allo-threonine + NADP+ ⇌ L-2-Amino-3-oxobutanoate + H+ + NADPH  (cytosol)
   Genes: k141_216_36

5. Homoserine dehydrogenase (NADPH) (HSDy), EC 1.1.1.3
   L-Homoserine + NADP+ ⇌ L-Aspartate 4-semialdehyde + H+ + NADPH  (cytosol)
   Genes: k141_153_8 or k141_3_44

6. Dihydrodipicolinate synthase (DHDPS)
   L-Aspartate 4-semialdehyde + Pyruvate → 2,3-Dihydrodipicolinate + 2 H2O + H+  (cytosol)
   Genes: k141_156_21

7. Dihydrodipicolinate reductase (NADPH) (DHDPRy), EC 1.3.1.26
   2,3-Dihydrodipicolinate + H+ + NADPH → NADP+ + 2,3,4,5-Tetrahydrodipicolinate  (cytosol)
   Genes: k141_290_80

8. Tetrahydrodipicolinate succinylase (THDPS), EC 2.3.1.117
   H2O + Succinyl-CoA + 2,3,4,5-Tetrahydrodipicolinate → CoA + N-Succinyl-2-L-amino-6-oxoheptanedioate  (cytosol)
   Genes: k141_261_3 or k141_34_31

9. Succinyldiaminopimelate transaminase (SDPTA), EC 2.6.1.17
   2-Oxoglutarate + N-Succinyl-LL-2,6-diaminoheptanedioate ⇌ L-Glutamate + N-Succinyl-2-L-amino-6-oxoheptanedioate  (cytosol)
   Genes: k141_113_56 or k141_148_4 or k141_184_22 or k141_203_27 or k141_265_53 or k141_4_28 or k141_51_2 or k141_62_5

10. Homoserine kinase (HSK), EC 2.7.1.39
   ATP + L-Homoserine → ADP + H+ + O-Phospho-L-homoserine  (cytosol)
   Genes: k141_153_7

11. Threonine synthase (THRS), EC 4.2.3.1
   H2O + O-Phospho-L-homoserine → Phosphate + L-Threonine  (cytosol)
   Genes: k141_153_6

12. Threonine aldolase (THRA), EC 4.1.2.48, 4.1.2.5
   L-Threonine → Acetaldehyde + Glycine  (cytosol)
   Genes: k141_285_32 or k141_286_128

13. Phospho-L-threonine phosphatase (periplasmic) (PTHRpp), EC 3.1.3
   H2O + L-Threonine O-3-phosphate → Phosphate + L-Threonine  (periplasm)
   Genes: k141_246_35 or k141_82_17

14. Succinyl-diaminopimelate desuccinylase (SDPDS), EC 3.5.1.18
   H2O + N-Succinyl-LL-2,6-diaminoheptanedioate → LL-2,6-Diaminoheptanedioate + Succinate  (cytosol)
   Genes: k141_156_13

15. Diaminopimelate epimerase (DAPE), EC 5.1.1.7
   LL-2,6-Diaminoheptanedioate ⇌ Meso-2,6-Diaminoheptanedioate  (cytosol)
   Genes: k141_90_43

16. Diaminopimelate decarboxylase (DAPDC), EC 4.1.1.20
   Meso-2,6-Diaminoheptanedioate + H+ → CO2 + L-Lysine  (cytosol)
   Genes: k141_276_35

17. Lysine decarboxylase (LYSDC), EC 4.1.1.18
   H+ + L-Lysine → 1,5-Diaminopentane + CO2  (cytosol)
   Genes: k141_112_1 or k141_49_69 or k141_49_83

18. L-allo-Threonine Aldolase (THRA2)
   L-Allo-threonine → Acetaldehyde + Glycine  (cytosol)
   Genes: k141_285_32 or k141_286_128

Genes: k141_3_51, k141_109_134, k141_184_92, k141_153_8, k141_257_1, k141_3_44, k141_216_36, k141_276_35, k141_90_43, k141_290_80, k141_156_21, k141_153_7, k141_112_1, k141_49_69, k141_49_83, k141_246_35, k141_82_17, k141_156_13, k141_113_56, k141_148_4, k141_184_22, k141_203_27, k141_265_53, k141_4_28, k141_51_2, k141_62_5, k141_261_3, k141_34_31, k141_285_32, k141_286_128, k141_153_6